Nucleotide Salvage Pathway in Bacillus subtilis subsp. subtilis str. 168
Subsystem of PheL1_transposed_filled_constrained (YahyaFarooqi/AntiGEM), a genome-scale metabolic model of Bacillus subtilis subsp. subtilis str. 168. It holds 26 reactions and 20 genes.
The model file names no subsystems; reactions are grouped by the subsystem or pathway that their identifiers have in BiGG, VMH, KEGG or MetaCyc, so a group may be only a fragment of its pathway.

1. Adenosine kinase, EC 2.7.1.74, 2.7.1.20
   Adenosine + ATP → ADP + AMP + H+  (cytosol)
   Genes: dck
   Rhea 20827, 20824; KEGG R00185; MetaNetX MNXR95456

2. Adenylate kinase, EC 2.7.4.3
   AMP + ATP ⇌ 2 ADP  (cytosol)
   Genes: adk
   Rhea 12975, 12973; KEGG R00127; MetaNetX MNXR95450

3. ATP:cytidine 5'-phosphotransferase, EC 2.7.1.48, 2.7.1.213
   ATP + Cytidine → ADP + CMP + H+  (cytosol)
   Genes: udk
   Rhea 24675, 24676; KEGG R00513; MetaNetX MNXR97041

4. Cytidylate kinase (CMP), EC 2.7.4.25, 2.7.4.14
   ATP + CMP ⇌ ADP + CDP  (cytosol)
   Genes: cmk
   Rhea 11603, 11601; KEGG R00512; MetaNetX MNXR97047

5. Nucleoside-diphosphate kinase (ATP:CDP), EC 2.7.4.6
   ATP + CDP ⇌ ADP + CTP  (cytosol)
   Genes: ndk
   Rhea 25240, 25239; KEGG R00570; MetaNetX MNXR101936

6. Ribonucleoside-diphosphate reductase (CDP), EC 1.17.4.1
   CDP + Reduced thioredoxin → DCDP + H2O + Oxidized thioredoxin  (cytosol)
   Genes: nrdE and nrdF and nrdI
   KEGG R02024; MetaNetX MNXR104064

7. Nucleoside-diphosphate kinase (ATP:dCDP), EC 2.7.4.6
   ATP + DCDP ⇌ ADP + DCTP  (cytosol)
   Genes: ndk
   Rhea 27678, 27681; KEGG R02326; MetaNetX MNXR101939

8. Deoxyguanylate kinase (dGMP:ATP), EC 2.7.4.13, 2.7.4.12, 2.7.4.8
   ATP + DGMP ⇌ ADP + DGDP  (cytosol)
   Genes: gmk
   Rhea 12697, 12699; KEGG R02090; MetaNetX MNXR97320

9. Nucleoside-diphosphate kinase (ATP:dGDP), EC 2.7.4.6
   ATP + DGDP ⇌ ADP + DGTP  (cytosol)
   Genes: ndk
   Rhea 27692, 27690; KEGG R01857; MetaNetX MNXR96118

10. Deoxyuridine kinase (ATP:Deoxyuridine), EC 2.7.1.145, 2.7.1.21
   ATP + Deoxyuridine → ADP + DUMP + H+  (cytosol)
   Genes: tdk
   Rhea 28209, 28206; KEGG R02099; MetaNetX MNXR97817

11. Thymidylate synthase, EC 2.1.1.45
   DUMP + 5,10-Methylenetetrahydrofolate → 7,8-Dihydrofolate + DTMP  (cytosol)
   Genes: thyA or thyB
   Rhea 12106, 12104; KEGG R02101; MetaNetX MNXR104889

12. DTMP kinase, EC 2.7.4.13, 2.7.4.12, 2.7.4.9
   ATP + DTMP ⇌ ADP + DTDP  (cytosol)
   Genes: tmk
   Rhea 13520, 13518; KEGG R02094; MetaNetX MNXR97804

13. Nucleoside-diphosphate kinase (ATP:dTDP), EC 2.7.4.6
   ATP + DTDP ⇌ ADP + DTTP  (cytosol)
   Genes: ndk
   Rhea 27682, 27684; KEGG R02093; MetaNetX MNXR101937

14. 5'-nucleotidase (dTMP), EC 3.1.3.35, 3.1.3.89, 3.1.3.5
   DTMP + H2O → Phosphate + Thymidine  (cytosol)
   Genes: yfkN
   Rhea 11081, 11083; KEGG R01569; MetaNetX MNXR102035

15. Thymidine phosphorylase, EC 2.4.2.4, 2.4.2.2
   Phosphate + Thymidine ⇌ 2-Deoxy-D-ribose 1-phosphate + Thymine  (cytosol)
   Genes: pdp
   Rhea 16040, 16038; KEGG R01570; MetaNetX MNXR104887

16. Purine-nucleoside phosphorylase (Deoxyguanosine), EC 2.4.2.1, 2.4.2.4
   Deoxyguanosine + Phosphate ⇌ 2-Deoxy-D-ribose 1-phosphate + Guanine  (cytosol)
   Genes: deoD or pupG
   Rhea 27741, 27738; KEGG R01969; MetaNetX MNXR103346

17. Guanine phosphoribosyltransferase, EC 2.4.2.8, 2.4.2.7, 2.4.2.22
   Guanine + 5-Phospho-alpha-D-ribose 1-diphosphate ⇌ GMP + Diphosphate  (cytosol)
   Genes: hprT
   Rhea 25427, 25426; KEGG R01229; MetaNetX MNXR100409

18. Guanylate kinase (GMP:ATP), EC 2.7.4.8
   ATP + GMP ⇌ ADP + GDP  (cytosol)
   Genes: gmk
   Rhea 20783, 20782; KEGG R00332; MetaNetX MNXR100144

19. Nucleoside-diphosphate kinase (ATP:GDP), EC 2.7.4.6
   ATP + GDP ⇌ ADP + GTP  (cytosol)
   Genes: ndk
   Rhea 27689, 27686; KEGG R00330; MetaNetX MNXR96119

20. Nucleoside-diphosphate kinase (ATP:UDP), EC 2.7.4.6
   ATP + UDP ⇌ ADP + UTP  (cytosol)
   Genes: ndk
   Rhea 25101, 25098; KEGG R00156; MetaNetX MNXR101935

21. Nicotinate-nucleotide adenylyltransferase, EC 2.7.7.18, 2.7.7.1
   ATP + H+ + Nicotinate D-ribonucleotide ⇌ Deamino-NAD+ + Diphosphate  (cytosol)
   Genes: nadD
   Rhea 22863, 22861; KEGG R03005; MetaNetX MNXR101978

22. Ribonucleoside-diphosphate reductase (UDP), EC 1.17.4.1
   Reduced thioredoxin + UDP → DUDP + H2O + Oxidized thioredoxin  (cytosol)
   Genes: nrdE and nrdF and nrdI
   KEGG R02018; MetaNetX MNXR104066

23. Uridine kinase  ATPUridine, EC 2.7.1.48, 2.7.1.213
   ATP + Uridine → ADP + H+ + UMP  (cytosol)
   Genes: udk
   Rhea 16828, 16826; KEGG R00964; MetaNetX MNXR105162

24. UMP kinase, EC 2.7.4.4, 2.7.4.22, 2.7.4.14
   ATP + UMP → ADP + UDP  (cytosol)
   Genes: cmk or pyrH
   Rhea 24400, 24402; KEGG R00158; MetaNetX MNXR105118

25. Ribonucleoside-diphosphate reductase (ADP), EC 1.17.4.1
   ADP + Reduced thioredoxin → DADP + H2O + Oxidized thioredoxin  (cytosol)
   Genes: nrdE and nrdF and nrdI
   KEGG R02017; MetaNetX MNXR104060

26. Nucleoside-diphosphate kinase (ATP:dADP), EC 2.7.4.6
   ATP + DADP ⇌ ADP + DATP  (cytosol)
   Genes: ndk
   Rhea 27675, 27674; KEGG R01137; MetaNetX MNXR101940